33959.508 (emmamglass/ProbioticsAndWomensHealth): Purine metabolism
Organism: Lactobacillus johnsonii
62 reactions and 71 genes.
The model file names no subsystems; reactions are grouped by the subsystem or pathway that their identifiers have in BiGG, VMH, KEGG or MetaCyc, so a group may be only a fragment of its pathway.
Identifiers like gwc:GWCH70_2912 are KEGG genes, often of other species, which seem to stand in for this genome's matching genes.

1. 2',3'-Cyclic GMP 3'-nucleotidohydrolase, EC 3.1.4.16
   H2O + 2',3'-Cyclic GMP ⇌ H+ + Gp  (cytosol)
   Genes: ibu:IB211_02952c or ljh:LJP_1087c

2. 3'-nucleotidase (GMP), EC 3.1.3.6
   H2O + Gp → Guanosine + Phosphate  (cytosol)
   Genes: ibu:IB211_02952c or ljh:LJP_1087c

3. 5'-AMP nucleotidase, EC 3.1.3.5
   GMP + H2O ⇌ Phosphate + Guanosine  (cytosol)
   Genes: ibu:IB211_02952c or gwc:GWCH70_2912

4. Guanosine ribohydrolase, EC 3.2.2.1
   H2O + Guanosine ⇌ Guanine + beta-D-Ribofuranose  (cytosol)
   Genes: ljh:LJP_1095 or ljo:LJ_0799

5. Diphosphate 5-Phospho-Alpha-D-Ribosyltransferase, EC 2.4.2.22, 2.4.2.7, 2.4.2.8
   Guanine + PRPP → PPi + H+ + GMP  (cytosol)
   Genes: ljo:LJ_0808 or ljf:FI9785_793 or ljh:LJP_0509 or syf:Synpcc7942_2454 or llc:LACR_1265 or ljh:LJP_0231c

6. Guanylate Kinase, EC 2.7.4.8
   ATP + H+ + GMP ⇌ ADP + GDP  (cytosol)
   Genes: ljh:LJP_1608c or ljo:LJ_1543

7. Inosine-5'-Phosphate:Nadp+ Oxidoreductase (Aminating), EC 1.6.6.8, 1.7.1.7
   NADPH + 2 H+ + GMP → NADP + NH3 + IMP  (cytosol)
   Genes: ljn:T285_02130

8. 5'-AMP nucleotidase, EC 3.1.3.5, 3.1.3.99
   IMP + H2O ⇌ Inosine + Phosphate  (cytosol)
   Genes: ibu:IB211_02952c or gwc:GWCH70_2912

9. Adenosine Deaminase, EC 3.5.4.4
   H2O + H+ + Adenosine ⇌ NH3 + Inosine  (cytosol)
   Genes: ljh:LJP_1380

10. Inosinase, EC 3.2.2.1, 3.2.2.2
   H2O + Inosine ⇌ HYXN + beta-D-Ribofuranose  (cytosol)
   Genes: ljh:LJP_1095 or ljo:LJ_0799

11. Hypoxanthine Phosphoribosyltransferase, EC 2.4.2.8
   HYXN + PRPP → PPi + H+ + IMP  (cytosol)
   Genes: ljo:LJ_0808 or ljh:LJP_0509

12. IMP dehydrogenase, EC 1.1.1.205
   H2O + NAD + IMP ⇌ NADH + H+ + XMP  (cytosol)
   Genes: ljh:LJP_0053c

13. Xanthosine 5'-Phosphate Phosphohydrolase, EC 3.1.3.5
   XMP + H2O → Phosphate + Xanthosine  (cytosol)
   Genes: ibu:IB211_02952c or gwc:GWCH70_2912

14. RXN0-363, EC 3.2.2.1, 3.2.2.8
   H2O + Xanthosine ⇌ D-Ribose + XAN  (cytosol)
   Genes: ljh:LJP_1095 or ljo:LJ_0799

15. Xmp:Pyrophosphate Phosphoribosyltransferase, EC 2.4.2.22, 2.4.2.8
   XAN + PRPP → PPi + H+ + XMP  (cytosol)
   Genes: ljo:LJ_0808 or ljh:LJP_0509 or llc:LACR_1265 or ljh:LJP_0231c

16. Gmp Synthetase, EC 6.3.4.1, 6.3.5.2
   ATP + NH3 + XMP → PPi + AMP + 3 H+ + GMP  (cytosol)
   Genes: lpp:lpp2859 or ljh:LJP_0233

17. GMP synthase, EC 6.3.5.2
   H2O + ATP + L-Glutamine + XMP → PPi + AMP + L-Glutamate + 3 H+ + GMP  (cytosol)
   Genes: lpp:lpp2859 or ljh:LJP_0233

18. xanthine:NAD+ oxidoreductase, EC 1.1.1.204, 1.17.1.4
   H2O + NAD + XAN ⇌ Urate + NADH + H+  (cytosol)

19. Urate,Nadh:Oxygen Oxidoreductase (5-Hydroxyisourate Forming), EC 1.14.13.113
   Urate + NADH + O2 + H+ → 5-Hydroxyisourate + H2O + NAD  (cytosol)
   Genes: kgy:EHF36_08190

20. ADENYLOSUCCINATE-SYNTHASE-RXN, EC 6.3.4.4
   GTP + L-Aspartate + IMP → Phosphate + GDP + 2 H+ + Adenylosuccinate  (cytosol)
   Genes: ljf:FI9785_464

21. 6-N-(1,2-dicarboxyethyl)AMP AMP-lyase, EC 4.3.2.2
   Adenylosuccinate ⇌ AMP + Fumarate  (cytosol)
   Genes: ljh:LJP_0423

22. 6-N-(1,2-Dicarboxyethyl)Amp Amp-Lyase, EC 4.3.2.2
   SAICAR ⇌ Fumarate + AICAR  (cytosol)
   Genes: ljh:LJP_0423

23. N-Ribosyladenine Ribohydrolase, EC 3.2.2.1, 3.2.2.7
   H2O + Adenosine ⇌ Adenine + beta-D-Ribofuranose  (cytosol)
   Genes: ljh:LJP_1095 or ljo:LJ_0799

24. ADENPRIBOSYLTRAN-RXN, EC 2.4.2.7, 2.4.2.8
   Adenine + PRPP → PPi + AMP + H+  (cytosol)
   Genes: ljo:LJ_0808 or ljf:FI9785_793 or ljh:LJP_0509 or syf:Synpcc7942_2454

25. 2',3'-Cyclic AMP 3'-nucleotidohydrolase, EC 3.1.4.16
   2',3'-Cyclic AMP + H2O ⇌ 3'-AMP + H+  (cytosol)
   Genes: ibu:IB211_02952c or ljh:LJP_1087c

26. 3'-Adenosine monophosphate phosphohydrolase, EC 3.1.3.6
   H2O + 3'-AMP → Phosphate + Adenosine  (cytosol)
   Genes: ibu:IB211_02952c or ljh:LJP_1087c

27. 5'-Nucleotidase, EC 3.1.3.5
   AMP + H2O → Adenosine + Phosphate  (cytosol)
   Genes: ibu:IB211_02952c or gwc:GWCH70_2912

28. 2'-Deoxyguanosine 5'-diphosphate:oxidized-thioredoxin, EC 1.17.4.1
   GDP + trdrd ⇌ dGDP + H2O + trdox  (cytosol)
   Genes: ljo:LJ_0591 or jpo:G7058_09485

29. Dgmp Phosphotransferase, EC 2.7.4.12, 2.7.4.8
   ATP + H+ + dGMP ⇌ ADP + dGDP  (cytosol)
   Genes: ljh:LJP_1608c or ljo:LJ_1543

30. dATP:pyruvate O2-phosphotransferase, EC 2.7.1.40
   Phosphoenolpyruvate + H+ + dGDP ⇌ dGTP + Pyruvate  (cytosol)
   Genes: ljo:LJ_1080

31. GTP:pyruvate 2-O-phosphotransferase, EC 2.7.1.40
   GDP + Phosphoenolpyruvate + H+ ⇌ Pyruvate + GTP  (cytosol)
   Genes: ljo:LJ_1080

32. dATP:pyruvate 2-O-phosphotransferase, EC 2.7.1.40
   Phosphoenolpyruvate + H+ + dADP ⇌ dATP + Pyruvate  (cytosol)
   Genes: ljo:LJ_1080

33. 2'-Deoxyguanosine 5'-triphosphate diphosphohydrolase, EC 3.6.1.-, 3.6.1.19
   H2O + dGTP → PPi + 2 H+ + dGMP  (cytosol)
   Genes: ljh:LJP_0470

34. 2'-Deoxyguanosine 5'-monophosphate phosphohydrolase, EC 3.1.3.5
   dGMP + H2O → Deoxyguanosine + Phosphate  (cytosol)
   Genes: ibu:IB211_02952c or gwc:GWCH70_2912 or fsa:C5Q98_00870

35. dGTP triphosphohydrolase, EC 3.1.5.1
   H2O + dGTP ⇌ Triphosphate + Deoxyguanosine + H+  (cytosol)
   Genes: stan:STA3757_46510

36. 2'-Deoxyadenosine 5'-diphosphate:oxidized-thioredoxin, EC 1.17.4.1
   ADP + trdrd ⇌ dADP + H2O + trdox  (cytosol)
   Genes: ljo:LJ_0591 or jpo:G7058_09485

37. Atp:Damp Phosphotransferase, EC 2.7.4.11, 2.7.4.3
   ATP + H+ + dAMP ⇌ ADP + dADP  (cytosol)
   Genes: ljo:LJ_0357

38. P1,P4-Bis(5'-nucleosyl)-tetraphosphate nucleotidohydrolase, EC 3.6.1.17
   XppppX + H2O → XTP + H+ + XMP  (cytosol)
   Genes: lpw:LpgJCM5343_03900 or ljh:LJP_0715 or ccel:CCDG5_0433

39. XTP pyrophosphohydrolase, EC 3.6.1.-, 3.6.1.19, 3.6.1.66
   XTP + H2O → PPi + 2 H+ + XMP  (cytosol)
   Genes: ljh:LJP_0470

40. Bis(5'-Nucleosyl)-Tetraphosphatase (Asymmetrical), EC 3.6.1.17
   GppppG + H2O → GTP + H+ + GMP  (cytosol)
   Genes: lpw:LpgJCM5343_03900 or ljh:LJP_0715 or ccel:CCDG5_0433

41. Adp-Ribose Pyrophosphatase, EC 3.6.1.-, 3.6.1.13, 3.6.1.21
   ADPribose + H2O → ribose-5-phosphate + AMP + 2 H+  (cytosol)
   Genes: ljo:LJ_0981 or rus:RBI_I02057

42. Adenylate Cyclase, Nucleus, EC 4.6.1.1
   ATP → PPi + H+ + cAMP  (cytosol)
   Genes: aba:Acid345_2395 or lfs:HFV01_24045 or arp:NIES39_E02730 or ter:Tery_3412

43. Adenosine 3',5'-Phosphate 5'-Nucleotidohydrolase, Nucleus, EC 3.1.4.17, 3.1.4.53
   cAMP + H2O → AMP + H+  (cytosol)
   Genes: mmil:sm9_0626 or fsy:FsymDg_3445 or eio:H9L01_08020

44. Guanylate Cyclase, Nucleus, EC 4.6.1.1, 4.6.1.2
   GTP → cGMP + PPi + H+  (cytosol)
   Genes: aba:Acid345_2395 or lfs:HFV01_24045 or arp:NIES39_E02730 or ter:Tery_3412

45. Phosphoribosylformylglycinamidine Cyclo-Ligase, EC 6.3.3.1
   5'-Phosphoribosylformylglycinamidine + ATP ⇌ AIR + ADP + Phosphate + H+  (cytosol)
   Genes: clt:CM240_2724 or ruk:A4V00_16220 or bpro:PMF13cell1_05378

46. Sulfate Adenylyltransferase, EC 2.7.7.4
   PPi + APS → Sulfate + ATP  (cytosol)
   Genes: gxl:H845_1736 or ncb:C0V82_24725 or aar:Acear_2132 or aace:A0U92_07850 or rpe:RPE_1761 or aol:S58_11700 or fer:FNB15_04195

47. Adenylylsulfate Kinase, EC 2.7.1.25
   ATP + APS ⇌ ADP + 3-phosphoadenylylsulfate + H+  (cytosol)
   Genes: gxl:H845_1736 or ncb:C0V82_24725 or aar:Acear_2132 or aace:A0U92_07850 or rpe:RPE_1761 or aol:S58_11700 or fer:FNB15_04195

48. Gtp Diphosphokinase, EC 2.7.6.5
   ATP + GTP ⇌ Guanosine 5'-triphosphate,3'-diphosphate + AMP + 2 H+  (cytosol)
   Genes: lai:LAC30SC_07970 or ljo:LJ_0823 or lac:LBA1432 or ljo:LJ_1394

49. Guanosine-5'-Triphosphate,3'-Diphosphate Pyrophosphatase, EC 3.6.1.11, 3.6.1.40
   H2O + Guanosine 5'-triphosphate,3'-diphosphate → Guanosine 3',5'-bis(diphosphate) + Phosphate + H+  (cytosol)
   Genes: tav:G4V39_10830

50. Guanosine-3',5'-bis(diphosphate) 3'-pyrophosphohydrolase, EC 3.1.7.2
   H2O + Guanosine 3',5'-bis(diphosphate) → PPi + GDP  (cytosol)
   Genes: ljo:LJ_1394

51. 3.6.4.9-RXN, EC 3.6.1.15, 3.6.1.3, 3.6.1.5
   H2O + ATP → ADP + Phosphate + H+  (cytosol)
   Genes: ljh:LJP_1779 or saf:SULAZ_1426 or aoe:Clos_1066 or ljh:LJP_0035 or scx:AS200_14840 or psn:Pedsa_0093 or cfm:BJL90_02685 or cby:CLM_1463 or bbrj:B7017_0243 or fva:FV113G1_24320 or gps:C427_1952 or cmq:B840_02390

52. APS:ATP adenylyltransferase, EC 2.7.7.53
   ATP + APS → Sulfate + H+ + AppppA  (cytosol)
   Genes: ocn:CUC15_19120 or apb:SAR116_1362

53. P1,P4-Bis(5'-Adenosyl)-Tetraphosphate Adenylohydrolase, EC 3.6.1.17, 3.6.1.61
   AppppA + H2O ⇌ ATP + AMP + H+  (cytosol)
   Genes: lpw:LpgJCM5343_03900 or ljh:LJP_0715 or ccel:CCDG5_0433

54. ADP:ATP adenylyltransferase, EC 2.7.7.53
   ATP + ADP → Phosphate + H+ + AppppA  (cytosol)
   Genes: ocn:CUC15_19120 or apb:SAR116_1362

55. 1-(5'-Phosphoribosyl)-5-Amino-4-Imidazolecarboxamide:Pyrophosphate Phosphoribosyltransferase, EC 2.4.2.7
   5-Amino-4-imidazolecarboxyamide + PRPP → AICAR + PPi + H+  (cytosol)
   Genes: ljf:FI9785_793 or syf:Synpcc7942_2454

56. 2'-Deoxyinosine-5'-triphosphate pyrophosphohydrolase, EC 3.6.1.-, 3.6.1.19
   dITP + H2O → dIMP + PPi + 2 H+  (cytosol)
   Genes: ljh:LJP_0470

57. GTP diphosphohydrolase (diphosphate-forming), EC 3.6.1.19, 3.6.1.8
   H2O + GTP → PPi + 2 H+ + GMP  (cytosol)
   Genes: ljh:LJP_0470

58. Inosine 5'-triphosphate pyrophosphohydrolase, EC 3.6.1.-, 3.6.1.19, 3.6.1.8
   H2O + ITP → PPi + 2 H+ + IMP  (cytosol)
   Genes: ljh:LJP_0470

59. Adenylokinase, EC 2.7.4.3
   ATP + AMP + H+ ⇌ 2 ADP  (cytosol)
   Genes: ljo:LJ_0357

60. 2'-Deoxyadenosine 5'-monophosphate phosphohydrolase, EC 3.1.3.5
   dAMP + H2O → Deoxyadenosine + Phosphate  (cytosol)
   Genes: ibu:IB211_02952c or gwc:GWCH70_2912 or fsa:C5Q98_00870

61. Deoxyadenosine Aminohydrolase, EC 3.5.4.4
   H2O + H+ + Deoxyadenosine ⇌ Deoxyinosine + NH3  (cytosol)
   Genes: ljh:LJP_1380

62. ATP:deoxyadenosine 5'-phosphotransferase, EC 2.7.1.76
   ATP + Deoxyadenosine ⇌ ADP + H+ + dAMP  (cytosol)
   Genes: ljh:LJP_1763 or lai:LAC30SC_10495